AGORA2 Salmonella enterica subsp enterica serovar Enteritidis str CDC 2010K 1580: genome-scale metabolic model of Salmonella enterica subsp enterica serovar Enteritidis str CDC 2010K 1580 (version 2.01)
AGORA2 reconstructs the metabolism of human-associated microbes: drafts from KBase/ModelSEED refined with the DEMETER pipeline (Heinken et al. 2023, PMID 36658342).

The model has 1879 reactions, 1535 metabolites and 945 genes. Metabolites by compartment: cytosol 1161, extracellular space 187, periplasm 187.

Subsystems (reactions, genes):
- Transport, periplasmatic: 404, 0
- Exchange/demand reaction: 205, 102
- Glycerophospholipid metabolism: 189, 26
- Fatty acid synthesis: 127, 8
- Nucleotide interconversion: 75, 42
- Vitamin B12 metabolism: 36, 28
- Glycolysis/gluconeogenesis: 35, 36
- Cell wall biosynthesis: 35, 23
- Arginine and proline metabolism: 33, 33
- Valine, leucine, and isoleucine metabolism: 31, 33
- Reactions with no subsystem: 31, 17
- Lipopolysaccharide biosynthesis: 30, 24
- Pentose phosphate pathway: 28, 30
- Ubiquinone and other terpenoid-quinone biosynthesis: 24, 18
- Pyruvate metabolism: 24, 33
- Folate metabolism: 23, 18
- Pyrimidine synthesis: 23, 17
- Citric acid cycle: 22, 33
- Methionine and cysteine metabolism: 20, 22
- Starch and sucrose metabolism: 20, 13
- Fructose and mannose metabolism: 19, 20
- Peptide metabolism: 18, 7
- Glycine, serine, alanine, and threonine metabolism: 18, 24
- NAD metabolism: 18, 17
- Biotin metabolism: 17, 9
- Histidine metabolism: 17, 15
- Pentose and glucuronate interconversions: 16, 18
- Aminosugar metabolism: 16, 16
- Lysine metabolism: 15, 12
- Terpenoid backbone biosynthesis: 15, 9
- Tyrosine metabolism: 14, 17
- Vitamin B6 metabolism: 13, 13
- Purine catabolism: 13, 12
- Purine synthesis: 13, 12
- Thiamine metabolism: 13, 14
- Vitamin B2 metabolism: 13, 13
- CoA synthesis: 12, 11
- Pyrimidine catabolism: 12, 8
- Propanoate metabolism: 11, 17
- Drug metabolism: 11, 2
- Phenylalanine metabolism: 11, 21
- Glyoxylate and dicarboxylate metabolism: 11, 21
- Butanoate metabolism: 10, 10
- Fatty acid oxidation: 10, 7
- Alanine and aspartate metabolism: 10, 17
- Glutamate metabolism: 9, 14
- Tryptophan metabolism: 9, 12
- Heme synthesis: 9, 8
- Galactose metabolism: 9, 10
- Glutathione metabolism: 8, 12
- Urea cycle: 7, 10
- Ascorbate and aldarate metabolism: 6, 4
- Sulfur metabolism: 6, 8
- Unassigned: 6, 11
- Others: 5, 6
- Beta-alanine metabolism: 4, 3
- Nucleotide salvage pathway: 4, 4
- Cholesterol metabolism: 4, 3
- Tetrahydrobiopterin metabolism: 3, 2
- Plant polysaccharide degradation: 3, 1
- Inositol phosphate metabolism: 3, 1
- Nitrogen metabolism: 3, 2
- ROS detoxification: 3, 7
- Biosynthesis of siderophore group nonribosomal peptides: 2, 2
- Nucleotide sugar metabolism: 2, 5
- tRNA Charging: 2, 2
- Carbon fixation pathways in prokaryotes: 1, 2
- Phosphonate and phosphinate metabolism: 1, 1
- Aminobenzoate degradation: 1, 2
- Transport, extracellular: 1, 0
- Miscellaneous: 1, 2
- Squalene and cholesterol synthesis: 1, 1
- Aminophosphonate metabolism: 1, 1
- Oxidative phosphorylation: 1, 1
- Lipoate metabolism: 1, 2
- Selenoamino acid metabolism: 1, 1
- Naphthalene degradation: 1, 1